One subsystem of miBC2022_Anaerotardibacter_muris_CLA_AA_M13-draft (thh32/MiMiC2), a genome-scale metabolic model of an organism or community that the file does not name: 5 reactions and 7 genes.

reaction | equation | compartment | EC | gene rule | PMID
Glycerol:NAD+ oxidoreductase | NAD + Glycerol ⇌ H+ + NADH + D-Glyceraldehyde | cytosol | 1.1.1.21, 1.1.1.139 | NODE_1_length_475860_cov_74.251346_313470_314249 or NODE_1_length_475860_cov_74.251346_74431_75231 or NODE_1_length_475860_cov_74.251346_69775_70548 or NODE_9_length_81827_cov_67.621713_72438_73238 | -
L-Leucine:2-oxoglutarate aminotransferase | 2-Oxoglutarate + L-Leucine ⇌ L-Glutamate + 4MOP | cytosol | 2.6.1.42 | NODE_1_length_475860_cov_74.251346_391914_390994 or NODE_1_length_475860_cov_74.251346_374836_373673 | -
L-Valine:2-oxoglutarate aminotransferase | 2-Oxoglutarate + L-Valine ⇌ L-Glutamate + 3-Methyl-2-oxobutanoate | cytosol | 2.6.1.42 | NODE_1_length_475860_cov_74.251346_391914_390994 or NODE_1_length_475860_cov_74.251346_374836_373673 | -
L-Isoleucine:2-oxoglutarate aminotransferase | 2-Oxoglutarate + L-Isoleucine ⇌ L-Glutamate + 3MOP | cytosol | 2.6.1.42 | NODE_1_length_475860_cov_74.251346_391914_390994 or NODE_1_length_475860_cov_74.251346_374836_373673 | -
Retinol:NAD+ oxidoreductase | NAD + Retinol ⇌ H+ + NADH + Retinal | cytosol | 1.1.1.105 | NODE_1_length_475860_cov_74.251346_80471_81286 | -

Subsystem: L-valine degradation II